A KEGG organism pathway
Organism: Brucella abortus NCTC 10505 (Prokaryotes > Bacteria > Alphaproteobacteria > Brucella)
Projected from a reference pathway through KEGG orthologs, so not all of it need apply to this organism.

Reaction sequence 1
1. Pimeloyl-[acyl-carrier protein] => 8-Amino-7-oxononanoate. Pimeloyl-[acyl-carrier protein] + L-Alanine <=> 8-Amino-7-oxononanoate + Acyl-carrier protein + CO2 (R10124, EC 2.3.1.47). Catalysed by 8-amino-7-oxononanoate synthase: DO78_2345.
2. New starting compound: Pimeloyl-CoA => 8-Amino-7-oxononanoate. Pimeloyl-CoA + L-Alanine <=> 8-Amino-7-oxononanoate + CoA + CO2 (R03210, EC 2.3.1.47). Catalysed by 8-amino-7-oxononanoate synthase: DO78_2345.
3. 8-Amino-7-oxononanoate => 7,8-Diaminononanoate. S-Adenosyl-L-methionine + 8-Amino-7-oxononanoate <=> S-Adenosyl-4-methylthio-2-oxobutanoate + 7,8-Diaminononanoate (R03231, EC 2.6.1.62). Catalysed by adenosylmethionine---8-amino-7-oxononanoate aminotransferase: bioA (DO78_2343).
4. 7,8-Diaminononanoate => Dethiobiotin. ATP + 7,8-Diaminononanoate + CO2 <=> ADP + Orthophosphate + Dethiobiotin (R03182, EC 6.3.3.3). Catalysed by dethiobiotin synthetase: bioD (DO78_2344).
5. Dethiobiotin => Biotin. Dethiobiotin + Sulfur donor + 2 S-Adenosyl-L-methionine + 2 e- + 2 H+ <=> Biotin + 2 L-Methionine + 2 5'-Deoxyadenosine (R01078, EC 2.8.1.6). Catalysed by biotin synthase: bioB (DO78_2346).

Reaction sequence 2 (genes listed for only part of it)
1. Malonyl-[acyl-carrier protein] => Malonyl-[acp] methyl ester. Reaction R09543. No gene is listed for this step.
2. Malonyl-[acp] methyl ester => 3-Ketoglutaryl-[acp] methyl ester. Malonyl-[acp] methyl ester + Malonyl-[acyl-carrier protein] <=> 3-Ketoglutaryl-[acp] methyl ester + CO2 + Acyl-carrier protein (R10115, EC 2.3.1.179, 2.3.1.41). Catalysed by 3-oxoacyl-[acyl-carrier-protein] synthase I: DO78_2005; 3-oxoacyl-[acyl-carrier-protein] synthase II: fabF (DO78_400), DO78_770, DO78_771.
3. 3-Ketoglutaryl-[acp] methyl ester => 3-Hydroxyglutaryl-[acp] methyl ester. 3-Ketoglutaryl-[acp] methyl ester + NADPH + H+ <=> 3-Hydroxyglutaryl-[acp] methyl ester + NADP+ (R10116, EC 1.1.1.100). Catalysed by 3-oxoacyl-[acyl-carrier protein] reductase: DO78_3057, fabG (DO78_398), DO78_2607, DO78_2836, DO78_2273.
4. 3-Hydroxyglutaryl-[acp] methyl ester => Enoylglutaryl-[acp] methyl ester. 3-Hydroxyglutaryl-[acp] methyl ester <=> Enoylglutaryl-[acp] methyl ester + H2O (R10117, EC 4.2.1.59). Catalysed by 3-hydroxyacyl-[acyl-carrier-protein] dehydratase: fabZ (DO78_1061).
5. Enoylglutaryl-[acp] methyl ester => Glutaryl-[acp] methyl ester. Enoylglutaryl-[acp] methyl ester + NADPH + H+ <=> Glutaryl-[acp] methyl ester + NADP+ (R10118, EC 1.3.1.10). Catalysed by enoyl-[acyl-carrier protein] reductase I: DO78_363, DO78_2004.
6. Glutaryl-[acp] methyl ester => 3-Ketopimeloyl-[acp] methyl ester. Glutaryl-[acp] methyl ester + Malonyl-[acyl-carrier protein] <=> 3-Ketopimeloyl-[acp] methyl ester + CO2 + Acyl-carrier protein (R10119, EC 2.3.1.179, 2.3.1.41). Catalysed by 3-oxoacyl-[acyl-carrier-protein] synthase I: DO78_2005; 3-oxoacyl-[acyl-carrier-protein] synthase II: fabF, DO78_770, DO78_771.
7. 3-Ketopimeloyl-[acp] methyl ester => 3-Hydroxypimeloyl-[acp] methyl ester. 3-Ketopimeloyl-[acp] methyl ester + NADPH + H+ <=> 3-Hydroxypimeloyl-[acp] methyl ester + NADP+ (R10120, EC 1.1.1.100). Catalysed by 3-oxoacyl-[acyl-carrier protein] reductase: DO78_3057, fabG, DO78_2607, DO78_2836, DO78_2273.
8. 3-Hydroxypimeloyl-[acp] methyl ester => Enoylpimeloyl-[acp] methyl ester. 3-Hydroxypimeloyl-[acp] methyl ester <=> Enoylpimeloyl-[acp] methyl ester + H2O (R10121, EC 4.2.1.59). Catalysed by 3-hydroxyacyl-[acyl-carrier-protein] dehydratase: fabZ.
9. Enoylpimeloyl-[acp] methyl ester => Pimeloyl-[acyl-carrier protein] methyl ester. Enoylpimeloyl-[acp] methyl ester + NADPH + H+ <=> Pimeloyl-[acyl-carrier protein] methyl ester + NADP+ (R10122, EC 1.3.1.10). Catalysed by enoyl-[acyl-carrier protein] reductase I: DO78_363, DO78_2004.
10. Pimeloyl-[acyl-carrier protein] methyl ester => Pimeloyl-[acyl-carrier protein]. Reaction R09725. No gene is listed for this step.

Further reactions
- 8-Amino-7-(carboxyamino)nonanoate => Dethiobiotin. 8-Amino-7-(carboxyamino)nonanoate + ATP <=> Dethiobiotin + ADP + Orthophosphate (R12934, EC 6.3.3.3). Catalysed by dethiobiotin synthetase: bioD.
- Biotin => Biotinyl-5'-AMP. ATP + Biotin <=> Diphosphate + Biotinyl-5'-AMP (R01074, EC 6.3.4.15). Catalysed by BirA family transcriptional regulator, biotin operon repressor / biotin---[acetyl-CoA-carboxylase] ligase: DO78_738.
- Biotinyl-5'-AMP => Holo-[carboxylase]. Biotinyl-5'-AMP + Apo-[carboxylase] <=> AMP + Holo-[carboxylase] (R05145, EC 6.3.4.15). Catalysed by BirA family transcriptional regulator, biotin operon repressor / biotin---[acetyl-CoA-carboxylase] ligase: DO78_738.

The pathway described above: Biotin metabolism - Brucella abortus NCTC 10505
KEGG pathway babc00780
Class: Metabolism > Metabolism of cofactors and vitamins

Biotin (vitamin H or vitamin B7) is the essential cofactor of biotin-dependent carboxylases, such as pyruvate carboxylase and acetyl-CoA carboxylase. Mammals cannot synthesize biotin, while in bacteria, fungi, and plants it is synthesized from pimelate thioester through different pathways. In E. coli and many organisms, pimelate thioester is derived from malonyl-ACP. The pathway starts with the methylation to malonyl-ACP methyl ester, followed by the fatty acid chain elongation cycle to form pimeloyl-ACP methyl ester, which is then demethylated to form pimeloyl-ACP. Pimeloyl-ACP is converted to biotin through the final four steps in the biotin bicyclic ring assembly, which are conserved among biotin-producing organisms. In B. subtilis, biotin is derived from pimeloyl-ACP formed by oxidative cleavage of long-chain acyl-ACPs. Some bacteria synthesize biotin from pimeloyl-CoA derived from pimelate. Biotin is covalently attached to biotin-dependent carboxylase by biotin protein ligase, also known as holocarboxylase synthase in mammals, to form an active holocarboxylase. After degradation of the biotinylated carboxylase into biocytin, it is further degraded by biotinidase to release free biotin, which is recycled in holocarboxylase synthesis. Biotin is catabolized by beta-oxidation of the valeric acid side chain or oxidation of sulfur in the heterocyclic ring.

Modules complete in this genome
- Biotin biosynthesis, pimeloyl-ACP/CoA => biotin (M00123)
